One subsystem of Ustilago Maydis Genome-Scale Metabolic Model (iAMB-RWTH-Aachen/Ustilago_maydis-GEM), a genome-scale metabolic model of Mycosarcoma maydis: 16 reactions and 8 genes.

1. 3-oxo-arachidoyl-CoA synthase, EC 2.3.1.199
   stearoyl-CoA + malonyl-CoA + H+ => 3-oxo-arachidoyl-CoA + CO2 + CoA  (cytoplasm)
   Genes: um03958

2. 3-oxo-arachidoyl-CoA reductase, EC 1.1.1.330
   3-oxo-arachidoyl-CoA + NADPH + H+ => (3R)-3-hydroxy-arachidoyl-CoA + NADP+  (cytoplasm)
   Genes: um04441

3. (3R)-3-hydroxyacyl-CoA hydro-lyase, EC 4.2.1.134
   (3R)-3-hydroxy-arachidoyl-CoA => trans-arachido-2-enoyl-CoA + H2O  (cytoplasm)
   Genes: um10038

4. trans-arachidon-2-enoyl-CoA reductase, EC 1.3.1.93
   trans-arachido-2-enoyl-CoA + NADPH + H+ => arachidoyl-CoA + NADP+  (cytoplasm)
   Genes: (um03622) or (um00694) or (um01966)

5. 3-oxo-behenoyl-CoA synthase, EC 2.3.1.199
   arachidoyl-CoA + malonyl-CoA + H+ => 3-oxo-behenoyl-CoA + CO2 + CoA  (cytoplasm)
   Genes: um03958

6. 3-oxo-behenoyl-CoA reductase, EC 1.1.1.330
   3-oxo-behenoyl-CoA + NADPH + H+ => (3R)-3-hydroxy-behenoyl-CoA + NADP+  (cytoplasm)
   Genes: um04441

7. (3R)-3-hydroxyacyl-CoA hydro-lyase, EC 4.2.1.134
   (3R)-3-hydroxy-behenoyl-CoA => trans-docos-2-enoyl-CoA + H2O  (cytoplasm)
   Genes: um10038

8. trans-docosan-2-enoyl-CoA reductase, EC 1.3.1.93
   trans-docos-2-enoyl-CoA + NADPH + H+ => docosanoyl-CoA + NADP+  (cytoplasm)
   Genes: (um03622) or (um00694) or (um01966)

9. 3-oxo-lignoceronyl-CoA synthase, EC 2.3.1.199
   docosanoyl-CoA + malonyl-CoA + H+ => 3-oxo-lignoceroyl-CoA + CO2 + CoA  (cytoplasm)
   Genes: um03958

10. 3-oxo-lignoceroyl-CoA reductase, EC 1.1.1.330
   3-oxo-lignoceroyl-CoA + NADPH + H+ => (3R)-3-hydroxy-lignoceroyl-CoA + NADP+  (cytoplasm)
   Genes: um04441

11. (3R)-3-hydroxyacyl-CoA hydro-lyase, EC 4.2.1.134
   (3R)-3-hydroxy-lignoceroyl-CoA => trans-lignocer-2-enoyl-CoA + H2O  (cytoplasm)
   Genes: (um11556) or (um10273) or (um10038)

12. trans-lignocero-2-enoyl-CoA reductase, EC 1.3.1.93
   trans-lignocer-2-enoyl-CoA + NADPH + H+ => lignoceroyl-CoA + NADP+  (cytoplasm)
   Genes: (um00694) or (um01966) or (um03622)

13. 3-oxo-cerotoyl-CoA synthase, EC 2.3.1.199
   lignoceroyl-CoA + malonyl-CoA + H+ => 3-oxo-cerotoyl-CoA + CO2 + CoA  (cytoplasm)
   Genes: um03958

14. 3-oxo-cerotoyl-CoA reductase, EC 1.1.1.330
   3-oxo-cerotoyl-CoA + NADPH + H+ => (3R)-3-hydroxy-cerotoyl-CoA + NADP+  (cytoplasm)
   Genes: um04441

15. (3R)-3-hydroxyacyl-CoA hydro-lyase, EC 4.2.1.134
   (3R)-3-hydroxy-cerotoyl-CoA => trans-cerot-2-enoyl-CoA + H2O  (cytoplasm)
   Genes: um10038

16. trans-cerot-2-enoyl-CoA reductase, EC 1.3.1.93
   trans-cerot-2-enoyl-CoA + NADPH + H+ => cerotoyl-CoA + NADP+  (cytoplasm)
   Genes: (um00694) or (um01966) or (um03622)

Genes: um03622, um00694, um01966, um10038, um04441, um03958, um11556, um10273

Subsystem: very long chain fatty acid biosynthesis II